EMBL GEMs Acinetobacter pittii PHEA 2: Glycolysis / Gluconeogenesis
Organism: Acinetobacter pittii PHEA 2
15 reactions and 20 genes.
The model file names no subsystems; reactions are grouped by the subsystem or pathway that their identifiers have in BiGG, VMH, KEGG or MetaCyc, so a group may be only a fragment of its pathway.

reaction | equation | compartment | EC | gene rule | PMID
ALCD2y: Alcohol dehydrogenase (ethanol, NADP) | Ethanol + Nicotinamide adenine dinucleotide phosphate <=> Acetaldehyde + H+ + Nicotinamide adenine dinucleotide phosphate - reduced | cytosol | 1.1.1.1, 1.1.1.184, 1.1.1.2 | YP_004994878.1 or YP_004997174.1 | -
ENO: Enolase | D-Glycerate 2-phosphate <=> H2O + Phosphoenolpyruvate | cytosol | 4.2.1.11 | YP_004995645.1 | -
PYK: Pyruvate kinase | ADP + H+ + Phosphoenolpyruvate => ATP + Pyruvate | cytosol | 2.7.1.40 | YP_004997705.1 | -
PDH: Pyruvate dehydrogenase | Coenzyme A + Nicotinamide adenine dinucleotide + Pyruvate => Acetyl-CoA + CO2 + Nicotinamide adenine dinucleotide - reduced | cytosol | 2.3.1.12 | YP_004996415.1 and YP_004997061.1 and YP_004997062.1 | -
PPS: Phosphoenolpyruvate synthase | ATP + H2O + Pyruvate => AMP + 2 H+ + Phosphoenolpyruvate + Phosphate | cytosol | 2.7.9.2 | YP_004995920.1 | -
FBA: Fructose-bisphosphate aldolase | D-Fructose 1,6-bisphosphate <=> Dihydroxyacetone phosphate + Glyceraldehyde 3-phosphate | cytosol | 4.1.2.13 | YP_004995203.1 | -
TPI: Triose-phosphate isomerase | Dihydroxyacetone phosphate <=> Glyceraldehyde 3-phosphate | cytosol | 5.3.1.1 | YP_004997509.1 | -
GAPD: Glyceraldehyde-3-phosphate dehydrogenase | Glyceraldehyde 3-phosphate + Nicotinamide adenine dinucleotide + Phosphate <=> 3-Phospho-D-glyceroyl phosphate + H+ + Nicotinamide adenine dinucleotide - reduced | cytosol | 1.2.1.59 | YP_004994695.1 or YP_004996239.1 | -
PGK: Phosphoglycerate kinase | 3-Phospho-D-glycerate + ATP <=> 3-Phospho-D-glyceroyl phosphate + ADP | cytosol | 2.7.2.3 | YP_004995201.1 or YP_004997509.1 | -
FBP: Fructose-bisphosphatase | D-Fructose 1,6-bisphosphate + H2O => D-Fructose 6-phosphate + Phosphate | cytosol | 3.1.3.11 | YP_004996300.1 | -
PGI: Glucose-6-phosphate isomerase | D-Glucose 6-phosphate <=> D-Fructose 6-phosphate | cytosol | 5.3.1.9 | YP_004997254.1 | -
PEPCK_re: PEPCK re | GTP + Oxaloacetate => CO2 + GDP + Phosphoenolpyruvate | cytosol | 4.1.1.32 | YP_004996379.1 | -
PGM: Phosphoglycerate mutase | D-Glycerate 2-phosphate <=> 3-Phospho-D-glycerate | cytosol | 5.4.2.12 | YP_004995366.1 or YP_004997411.1 | -
G6PP: Glucose-6-phosphate phosphatase | D-Glucose 6-phosphate + H2O => D-Glucose + Phosphate | cytosol | 3.1.3.9 | YP_004997823.1 | -
HEX1: Hexokinase (D-glucose:ATP) | ATP + D-Glucose => ADP + D-Glucose 6-phosphate + H+ | cytosol | 2.7.1.2 | YP_004996353.1 | -